A KEGG organism pathway
Organism: Cutibacterium acnes C1 (Prokaryotes > Bacteria > Actinomycetota > Cutibacterium)
The steps and any description are KEGG's general ones. This genome's genes are matched to them by orthology.

Reaction sequence 1:
Step 1: L-Aspartate => 4-Phospho-L-aspartate. ATP + L-Aspartate <=> ADP + 4-Phospho-L-aspartate (R00480, EC 2.7.2.4). Catalysed by aspartate kinase: PAC1_10935.
Step 2: 4-Phospho-L-aspartate => L-Aspartate 4-semialdehyde. L-Aspartate 4-semialdehyde + Orthophosphate + NADP+ <=> 4-Phospho-L-aspartate + NADPH + H+ (R02291, EC 1.2.1.11). Catalysed by aspartate-semialdehyde dehydrogenase: PAC1_01645.
Step 3: L-Aspartate 4-semialdehyde => (2S,4S)-4-Hydroxy-2,3,4,5-tetrahydrodipicolinate. L-Aspartate 4-semialdehyde + Pyruvate <=> (2S,4S)-4-Hydroxy-2,3,4,5-tetrahydrodipicolinate + H2O (R10147, EC 4.3.3.7). Catalysed by 4-hydroxy-tetrahydrodipicolinate synthase: PAC1_03340, PAC1_10205.
Step 4: (2S,4S)-4-Hydroxy-2,3,4,5-tetrahydrodipicolinate => 2,3,4,5-Tetrahydrodipicolinate. 2,3,4,5-Tetrahydrodipicolinate + NAD+ + H2O <=> (2S,4S)-4-Hydroxy-2,3,4,5-tetrahydrodipicolinate + NADH + H+ (R04198, EC 1.17.1.8). Catalysed by 4-hydroxy-tetrahydrodipicolinate reductase: PAC1_07755. Alternatively: 2,3,4,5-Tetrahydrodipicolinate + NADP+ + H2O <=> (2S,4S)-4-Hydroxy-2,3,4,5-tetrahydrodipicolinate + NADPH + H+ (R04199, EC 1.17.1.8). Catalysed by 4-hydroxy-tetrahydrodipicolinate reductase: PAC1_07755.
Step 5: 2,3,4,5-Tetrahydrodipicolinate => N-Succinyl-2-L-amino-6-oxoheptanedioate. Succinyl-CoA + 2,3,4,5-Tetrahydrodipicolinate + H2O <=> CoA + N-Succinyl-2-L-amino-6-oxoheptanedioate (R04365, EC 2.3.1.117). Catalysed by 2,3,4,5-tetrahydropyridine-2,6-dicarboxylate N-succinyltransferase: PAC1_03285.
Step 6: N-Succinyl-2-L-amino-6-oxoheptanedioate <=> N-Succinyl-LL-2,6-diaminoheptanedioate. N-Succinyl-LL-2,6-diaminoheptanedioate + 2-Oxoglutarate <=> N-Succinyl-2-L-amino-6-oxoheptanedioate + L-Glutamate (R04475, EC 2.6.1.17). Catalysed by acetylornithine/N-succinyldiaminopimelate aminotransferase: PAC1_07075.
Step 7: N-Succinyl-LL-2,6-diaminoheptanedioate => LL-2,6-Diaminoheptanedioate. N-Succinyl-LL-2,6-diaminoheptanedioate + H2O <=> Succinate + LL-2,6-Diaminoheptanedioate (R02734, EC 3.5.1.18). Catalysed by succinyl-diaminopimelate desuccinylase: PAC1_03310.
Step 8: LL-2,6-Diaminoheptanedioate <=> meso-2,6-Diaminoheptanedioate (R02735, EC 5.1.1.7). Catalysed by diaminopimelate epimerase: dapF (PAC1_05355).
Step 9: meso-2,6-Diaminoheptanedioate => L-Lysine. meso-2,6-Diaminoheptanedioate <=> L-Lysine + CO2 (R00451, EC 4.1.1.20). Catalysed by diaminopimelate decarboxylase: PAC1_06570.

Further reactions:
  2-Oxoadipate <=> L-2-Aminoadipate. L-2-Aminoadipate + 2-Oxoglutarate <=> 2-Oxoadipate + L-Glutamate (R01939, EC 2.6.1.39). Catalysed by 2-aminoadipate transaminase: PAC1_11935.
  meso-2,6-Diaminoheptanedioate => UDP-N-acetylmuramoyl-L-alanyl-gamma-D-glutamyl-meso-2,6-diaminopimelate. ATP + UDP-N-acetylmuramoyl-L-alanyl-D-glutamate + meso-2,6-Diaminoheptanedioate <=> ADP + Orthophosphate + UDP-N-acetylmuramoyl-L-alanyl-gamma-D-glutamyl-meso-2,6-diaminopimelate (R02788, EC 6.3.2.13). Catalysed by UDP-N-acetylmuramoyl-L-alanyl-D-glutamate--2,6-diaminopimelate ligase: PAC1_04065.
  UDP-N-acetylmuramoyl-L-alanyl-gamma-D-glutamyl-meso-2,6-diaminopimelate => UDP-N-acetylmuramoyl-L-alanyl-D-glutamyl-6-carboxy-L-lysyl-D-alanyl-D-alanine. ATP + UDP-N-acetylmuramoyl-L-alanyl-gamma-D-glutamyl-meso-2,6-diaminopimelate + D-Alanyl-D-alanine <=> ADP + Orthophosphate + UDP-N-acetylmuramoyl-L-alanyl-D-glutamyl-6-carboxy-L-lysyl-D-alanyl-D-alanine (R04617, EC 6.3.2.10). Catalysed by UDP-N-acetylmuramoyl-tripeptide--D-alanyl-D-alanine ligase: PAC1_04070.
  L-Homoserine <=> L-Aspartate 4-semialdehyde. L-Homoserine + NAD+ <=> L-Aspartate 4-semialdehyde + NADH + H+ (R01773, EC 1.1.1.3). Catalysed by homoserine dehydrogenase: PAC1_06565.
  L-Homoserine <=> L-Aspartate 4-semialdehyde. L-Homoserine + NADP+ <=> L-Aspartate 4-semialdehyde + NADPH + H+ (R01775, EC 1.1.1.3). Catalysed by homoserine dehydrogenase: PAC1_06565.

The pathway described above: Lysine biosynthesis - Cutibacterium acnes C1
KEGG pathway pacc00300
Class: Metabolism > Amino acid metabolism

Modules complete in this genome:
  Lysine biosynthesis, succinyl-DAP pathway, aspartate => lysine (M00016)
